One subsystem of 24_shewanella_putrefaciens_gca_002157365 (hariszaf/metabolic_toy_model), a genome-scale metabolic model of an organism or community that the file does not name: 70 reactions and 35 genes.
The model file names no subsystems; reactions are grouped by the subsystem or pathway that their identifiers have in BiGG, VMH, KEGG or MetaCyc, so a group may be only a fragment of its pathway.

- ATP + CMP + H+ ⇌ ADP + CDP in the cytosol. ATP:CMP phosphotransferase (EC 2.7.4.14, 2.7.4.25), encoded by ENSB:7OI5I3gPGnuTyMR.
- H2O + CDP → Phosphate + CMP + 2 H+ in the cytosol. CDP phosphohydrolase (EC 3.6.1.5, 3.6.1.6), encoded by ENSB:EhasK_l5dWxxI61.
- CDP + trdrd → H2O + dCDP + trdox in the cytosol. 2'-Deoxycytidine diphosphate:oxidized-thioredoxin 2'-oxidoreductase (EC 1.17.4.1), encoded by ENSB:SK_Z1lC0jrvR358 or ENSB:QV06_8nx1dk-ZJm.
- ATP + dCDP ⇌ ADP + dCTP in the cytosol. ATP:dCDP phosphotransferase (EC 2.7.4.6), encoded by ENSB:vsDVvEynTKKm9vb.
- dCTP + Cytidine ⇌ CMP + H+ + dCDP in the cytosol. dCTP:cytidine 5'-phosphotransferase (EC 2.7.1.48), encoded by ENSB:Bv7paNQojDh1WUy.
- ATP + H+ + dCMP ⇌ ADP + dCDP in the cytosol. ATP:dCMP phosphotransferase (EC 2.7.4.14, 2.7.4.25), encoded by ENSB:7OI5I3gPGnuTyMR.
- Uridine + dCTP ⇌ H+ + UMP + dCDP in the cytosol. dCTP:uridine 5'-phosphotransferase (EC 2.7.1.48), encoded by ENSB:Bv7paNQojDh1WUy.
- dATP + Uridine ⇌ H+ + UMP + dADP in the cytosol. dATP:uridine 5'-phosphotransferase (EC 2.7.1.48), encoded by ENSB:Bv7paNQojDh1WUy.
- H2O + UMP → Phosphate + Uridine in the cytosol. Uridine 5'-monophosphate phosphohydrolase (EC 3.1.3.5), encoded by ENSB:PXpS5mSYMVOwpf_ or ENSB:UrZdOZr_KGDvrAL or ENSB:F_8QrTIhFLDOmMM or ENSB:tjG5j9rs4A-K_6W or ENSB:F_8QrTIhFLDOmMM.
- Uridine + TTP → H+ + UMP + dTDP in the cytosol. dTTP:uridine 5'-phosphotransferase (EC 2.7.1.48), encoded by ENSB:Bv7paNQojDh1WUy.
- dGTP + Uridine ⇌ H+ + UMP + dGDP in the cytosol. dGTP:uridine 5'-phosphotransferase (EC 2.7.1.48), encoded by ENSB:Bv7paNQojDh1WUy.
- ATP + H+ + UMP ⇌ ADP + UDP in the cytosol. ATP:UMP phosphotransferase (EC 2.7.4.14, 2.7.4.22, 2.7.4.4), encoded by ENSB:I5yin5x6d9hKZE_.
- Uridine + dUTP ⇌ H+ + UMP + dUDP in the cytosol. dUTP:uridine 5'-phosphotransferase (EC 2.7.1.48), encoded by ENSB:Bv7paNQojDh1WUy.
- ITP + Uridine ⇌ H+ + IDP + UMP in the cytosol. ITP:uridine 5'-phosphotransferase (EC 2.7.1.48), encoded by ENSB:Bv7paNQojDh1WUy.
- ITP + Cytidine ⇌ CMP + H+ + IDP in the cytosol. ITP:cytidine 5'-phosphotransferase (EC 2.7.1.48), encoded by ENSB:Bv7paNQojDh1WUy.
- dUTP + Cytidine ⇌ CMP + H+ + dUDP in the cytosol. dUTP:cytidine 5'-phosphotransferase (EC 2.7.1.48), encoded by ENSB:Bv7paNQojDh1WUy.
- ATP + dUDP ⇌ ADP + dUTP in the cytosol. ATP:dUDP phosphotransferase (EC 2.7.4.6), encoded by ENSB:vsDVvEynTKKm9vb.
- H2O + dUTP → PPi + 2 H+ + dUMP in the cytosol. dUTP nucleotidohydrolase (EC 3.6.1.19, 3.6.1.23), encoded by ENSB:rYeHSZuukDtA3Qq.
- ATP + H+ + dUMP ⇌ ADP + dUDP in the cytosol. ATP:dUMP phosphotransferase (EC 2.7.4.4, 2.7.4.9), encoded by ENSB:EgdpCGWsQkcPmjU.
- H2O + dUMP → Phosphate + Deoxyuridine in the cytosol. 2'-Deoxyuridine 5'-monophosphate phosphohydrolase (EC 3.1.3.5), encoded by ENSB:PXpS5mSYMVOwpf_ or ENSB:UrZdOZr_KGDvrAL or ENSB:F_8QrTIhFLDOmMM or ENSB:F_8QrTIhFLDOmMM or ENSB:F_8QrTIhFLDOmMM or ENSB:tjG5j9rs4A-K_6W.
- ATP + Deoxyuridine → ADP + H+ + dUMP in the cytosol. ATP:deoxyuridine 5'-phosphotransferase (EC 2.7.1.21), encoded by ENSB:M8IEnAKbPkmXxcX.
- 5-10-Methylenetetrahydrofolate + dUMP → dTMP + Dihydrofolate in the cytosol. 5,10-Methylenetetrahydrofolate:dUMP C-methyltransferase (EC 2.1.1.45), encoded by ENSB:enQaPEwIZbzXi4K.
- H2O + dTMP → Phosphate + Thymidine in the cytosol. Thymidylate 5'-phosphohydrolase (EC 3.1.3.35, 3.1.3.5), encoded by ENSB:PXpS5mSYMVOwpf_ or ENSB:UrZdOZr_KGDvrAL or ENSB:F_8QrTIhFLDOmMM or ENSB:F_8QrTIhFLDOmMM or ENSB:tjG5j9rs4A-K_6W.
- Phosphate + Thymidine ⇌ Thymine + deoxyribose-1-phosphate in the cytosol. thymidine:phosphate deoxy-alpha-D-ribosyltransferase (EC 2.4.2.2, 2.4.2.4), encoded by ENSB:lzGSP6qCBmJah-p.
- Phosphate + Deoxyuridine ⇌ Uracil + deoxyribose-1-phosphate in the cytosol. deoxyuridine:orthophosphate 2-deoxy-D-ribosyltransferase (EC 2.4.2.1, 2.4.2.23, 2.4.2.3), encoded by ENSB:cV1QZ44I3BTHZAo.
- Uracil + PRPP → PPi + H+ + UMP in the cytosol. UMP:diphosphate phospho-alpha-D-ribosyltransferase (EC 2.4.2.9), encoded by ENSB:b7uCB0TS5OZ5PGt.
- H2O + Uridine ⇌ Uracil + D-Ribose in the cytosol. Uridine ribohydrolase (EC 3.2.2.3, 3.2.2.8), encoded by ENSB:oFtLDRom9Fe4dLm.
- Phosphate + Uridine ⇌ Uracil + Ribose 1-phosphate in the cytosol. Uridine:phosphate alpha-D-ribosyltransferase (EC 2.4.2.2, 2.4.2.3), encoded by ENSB:fg7gBML2SHBols6.
- H2O + Cytidine ⇌ D-Ribose + Cytosine in the cytosol. Cytidine ribohydrolase (EC 3.2.2.3, 3.2.2.8), encoded by ENSB:oFtLDRom9Fe4dLm.
- H2O + H+ + Cytosine → NH3 + Uracil in the cytosol. Cytosine aminohydrolase (EC 3.5.4.1), encoded by ENSB:OKO2kAB99E34QFu.
- H2O + CMP ⇌ ribose-5-phosphate + Cytosine in the cytosol. Cytidine-5'-monophosphate phosphoribohydrolase (EC 3.2.2.10), encoded by ENSB:35QN-R2FdypJgvg.
- ATP + Thymidine → ADP + H+ + dTMP in the cytosol. ATP:thymidine 5'-phosphotransferase (EC 2.7.1.21), encoded by ENSB:M8IEnAKbPkmXxcX.
- ATP + H+ + dTMP ⇌ ADP + dTDP in the cytosol. ATP:dTMP phosphotransferase (EC 2.7.4.12, 2.7.4.13, 2.7.4.9), encoded by ENSB:EgdpCGWsQkcPmjU.
- ATP + dTDP ⇌ ADP + TTP in the cytosol. ATP:dTDP phosphotransferase (EC 2.7.4.6), encoded by ENSB:vsDVvEynTKKm9vb.
- TTP + Cytidine → CMP + H+ + dTDP in the cytosol. dTTP:cytidine 5'-phosphotransferase (EC 2.7.1.48), encoded by ENSB:Bv7paNQojDh1WUy.
- dGTP + Cytidine ⇌ CMP + H+ + dGDP in the cytosol. dGTP:cytidine 5'-phosphotransferase (EC 2.7.1.48), encoded by ENSB:Bv7paNQojDh1WUy.
- UTP + Uridine → UDP + H+ + UMP in the cytosol. UTP:uridine 5'-phosphotransferase (EC 2.7.1.48), encoded by ENSB:Bv7paNQojDh1WUy.
- GTP + Uridine → GDP + H+ + UMP in the cytosol. GTP:uridine 5'-phosphotransferase (EC 2.7.1.48), encoded by ENSB:Bv7paNQojDh1WUy.
- ATP + Uridine → ADP + H+ + UMP in the cytosol. ATP:uridine 5'-phosphotransferase (EC 2.7.1.48), encoded by ENSB:Bv7paNQojDh1WUy.
- dATP + Cytidine ⇌ CMP + H+ + dADP in the cytosol. dATP:cytidine 5'-phosphotransferase (EC 2.7.1.48), encoded by ENSB:Bv7paNQojDh1WUy.
- H2O + H+ + dCTP → NH3 + dUTP in the cytosol. dCTP aminohydrolase (EC 3.5.4.13), encoded by ENSB:2fZQNgmvtRqPERg.
- NADPH + H+ + trdox ⇌ NADP + trdrd in the cytosol. NADPH:oxidized-thioredoxin oxidoreductase (EC 1.6.4.5, 1.8.1.9), encoded by ENSB:n1G7Cga41-VVFfx.
- CTP + trdrd → H2O + dCTP + trdox in the cytosol. 2'-Deoxyuridine 5'-triphosphate:oxydized-thioredoxin 2'-oxidoreductase (EC 1.17.4.2), encoded by ENSB:TBXPkrQh-JprV_a.
- UTP + trdrd → H2O + dUTP + trdox in the cytosol. 2'-Deoxyuridine 5'-triphosphate:oxydized-thioredoxin 2'-oxidoreductase (EC 1.17.4.2), encoded by ENSB:TBXPkrQh-JprV_a.
- UDP + trdrd → H2O + dUDP + trdox in the cytosol. 2'-Deoxyuridine 5'-diphosphate:oxidized-thioredoxin 2'-oxidoreductase (EC 1.17.4.1), encoded by ENSB:SK_Z1lC0jrvR358 or ENSB:QV06_8nx1dk-ZJm.
- ATP + CDP ⇌ ADP + CTP in the cytosol. ATP:CDP phosphotransferase (EC 2.7.4.6), encoded by ENSB:vsDVvEynTKKm9vb.
- H2O + CTP + H+ → NH3 + UTP in the cytosol. CTP aminohydrolase (EC 3.5.4.13), encoded by ENSB:2fZQNgmvtRqPERg.
- H2O + UTP → PPi + 2 H+ + UMP in the cytosol. Uridine triphosphate pyrophosphohydrolase (EC 3.6.1.19, 3.6.1.8), encoded by ENSB:QzrKANWUdCJ4kIV.
- H2O + ATP + L-Glutamine + UTP → ADP + Phosphate + L-Glutamate + CTP + 2 H+ in the cytosol. UTP:L-glutamine amido-ligase (ADP-forming) (EC 6.3.4.2), encoded by ENSB:oMtVGIb3_brxjEZ.
- H2O + CTP → PPi + CMP + 2 H+ in the cytosol. CTP diphosphohydrolase (diphosphate-forming) (EC 3.6.1.-, 3.6.1.65, 3.6.1.8), encoded by ENSB:QzrKANWUdCJ4kIV.
- ATP + NH3 + UTP → ADP + Phosphate + CTP + 2 H+ in the cytosol. UTP:ammonia ligase(ADP-forming) (EC 6.3.4.2), encoded by ENSB:oMtVGIb3_brxjEZ.
- UTP + Cytidine → UDP + CMP + H+ in the cytosol. UTP:cytidine 5'-phosphotransferase (EC 2.7.1.48), encoded by ENSB:Bv7paNQojDh1WUy.
- ATP + UDP ⇌ ADP + UTP in the cytosol. ATP:UDP phosphotransferase (EC 2.7.4.6), encoded by ENSB:vsDVvEynTKKm9vb.
- ATP + 2'-Deoxy-5-hydroxymethylcytidine-5'-diphosphate → ADP + 2'-Deoxy-5-hydroxymethylcytidine-5'-triphosphate in the cytosol. ATP:2'-deoxy-5-hydroxymethylcytidine-5'-diphosphate phosphotransferase (EC 2.7.4.6), encoded by ENSB:vsDVvEynTKKm9vb.
- H2O + dCMP → Phosphate + Deoxycytidine in the cytosol. 2'-Deoxycytidine 5'-monophosphate phosphohydrolase (EC 3.1.3.-, 3.1.3.5), encoded by ENSB:PXpS5mSYMVOwpf_ or ENSB:UrZdOZr_KGDvrAL or ENSB:F_8QrTIhFLDOmMM or ENSB:tjG5j9rs4A-K_6W or ENSB:F_8QrTIhFLDOmMM.
- H2O + H+ + Deoxycytidine → NH3 + Deoxyuridine in the cytosol. Deoxycytidine aminohydrolase (EC 3.5.4.14, 3.5.4.5), encoded by ENSB:0gvt612UVjHmw35.
- H2O + UDP-glucose → 2 H+ + Glucose-1-phosphate + UMP in the cytosol. UDP-glucose glucophosphohydrolase (EC 3.6.1.45, 3.6.1.8, 3.6.1.9), encoded by ENSB:PXpS5mSYMVOwpf_.
- PRPP + Orotate → PPi + H+ + Orotidylic acid in the cytosol. Orotidine-5'-phosphate:diphosphate phospho-alpha-D-ribosyl-transferase (EC 2.4.2.10), encoded by ENSB:-SZ7o2Oqb38AjS9.
- H+ + Orotidylic acid → CO2 + UMP in the cytosol. orotidine-5'-phosphate carboxy-lyase (UMP-forming) (EC 4.1.1.23), encoded by ENSB:KEr0af-cOT_2ekA.
- H2O + S-Dihydroorotate ⇌ H+ + N-Carbamoyl-L-aspartate in the cytosol. (S)-Dihydroorotate amidohydrolase (EC 3.5.2.3), encoded by ENSB:b3KpiRFRadxddiq.
- H2O + 2',3'-Cyclic CMP → H+ + 3'-CMP in the cytosol. 2',3'-Cyclic CMP 3'-nucleotidohydrolase (EC 3.1.4.16), encoded by ENSB:Tfxpcxg939P1kXU.
- H2O + CMP → Phosphate + Cytidine in the cytosol. Cytidine-5'-monophosphate phosphohydrolase (EC 3.1.3.5, 3.1.3.91), encoded by ENSB:PXpS5mSYMVOwpf_ or ENSB:UrZdOZr_KGDvrAL or ENSB:F_8QrTIhFLDOmMM or ENSB:tjG5j9rs4A-K_6W or ENSB:F_8QrTIhFLDOmMM.
- GTP + Cytidine → GDP + CMP + H+ in the cytosol. GTP:cytidine 5'-phosphotransferase (EC 2.7.1.-, 2.7.1.48), encoded by ENSB:Bv7paNQojDh1WUy.
- ATP + Cytidine → ADP + CMP + H+ in the cytosol. ATP:cytidine 5'-phosphotransferase (EC 2.7.1.-, 2.7.1.213, 2.7.1.48), encoded by ENSB:Bv7paNQojDh1WUy.
- H2O + H+ + Cytidine → NH3 + Uridine in the cytosol. Cytidine aminohydrolase (EC 3.5.4.5), encoded by ENSB:0gvt612UVjHmw35.
- H2O + 2',3'-Cyclic UMP → H+ + 3'-UMP in the cytosol. 2',3'-Cyclic UMP 3'-nucleotidohydrolase (EC 3.1.4.16), encoded by ENSB:Tfxpcxg939P1kXU.
- H2O + H+ + 5-Methylcytosine → NH3 + Thymine in the cytosol. 5-Methylcytosine aminohydrolase (EC 3.5.4.1), encoded by ENSB:OKO2kAB99E34QFu.
- H2O + UDP → Phosphate + 2 H+ + UMP in the cytosol. UDP phosphohydrolase (EC 3.6.1.5, 3.6.1.6), encoded by ENSB:EhasK_l5dWxxI61.
- H2O + 2 ATP + L-Glutamine + H2CO3 → 2 ADP + Phosphate + L-Glutamate + 2 H+ + Carbamoylphosphate in the cytosol. hydrogen-carbonate:L-glutamine amido-ligase (ADP-forming, carbamate-phosphorylating) (EC 6.3.5.5), encoded by ENSB:72dR5UZw-tE9C0K and ENSB:6OjEJrnlApWbs9q.
- L-Aspartate + Carbamoylphosphate → Phosphate + H+ + N-Carbamoyl-L-aspartate in the cytosol. Carbamoyl-phosphate:L-aspartate carbamoyltransferase (EC 2.1.3.2), encoded by ENSB:DxcyxIO4pp3CzHS.

Subsystem: Pyrimidine metabolism